Microbial metabolism in diverse environments - Aurantiacibacter atlanticus (part 2 of 2)
KEGG pathway ery01120
Organism: Aurantiacibacter atlanticus (Prokaryotes > Bacteria > Alphaproteobacteria > Aurantiacibacter)
The steps and any description are KEGG's general ones. This genome's genes are matched to them by orthology.

[Further reactions]
Pyruvate + Succinate semialdehyde <=> 2,4-Dihydroxyhept-2-enedioate. Succinate semialdehyde + Pyruvate <=> 2,4-Dihydroxyhept-2-enedioate (R01647, EC 4.1.2.52). Catalysed by 4-hydroxy-2-oxoheptanedioate aldolase: CP97_14065.
Succinate semialdehyde <=> Succinate. Succinate semialdehyde + NAD+ + H2O <=> Succinate + NADH + H+ (R00713, EC 1.2.1.16). Catalysed by succinate-semialdehyde dehydrogenase / glutarate-semialdehyde dehydrogenase: CP97_03615, CP97_11850, CP97_14130.
Succinate semialdehyde <=> Succinate. Succinate semialdehyde + NADP+ + H2O <=> Succinate + NADPH + H+ (R00714, EC 1.2.1.16, 1.2.1.79). Catalysed by succinate-semialdehyde dehydrogenase / glutarate-semialdehyde dehydrogenase: CP97_03615, CP97_11850, CP97_14130.
Adipyl-CoA <=> 5-Carboxy-2-pentenoyl-CoA. Adipyl-CoA + FAD <=> 5-Carboxy-2-pentenoyl-CoA + FADH2 (R06943, EC 1.3.99.-). Catalysed by acyl-CoA dehydrogenase: CP97_12685.
L-Glutamate <=> L-Glutamine. 2 L-Glutamate + NADP+ <=> L-Glutamine + 2-Oxoglutarate + NADPH + H+ (R00114, EC 1.4.1.13). Catalysed by glutamate synthase (NADPH) large chain: CP97_01280; glutamate synthase (NADPH) small chain: CP97_01285.
L-Glutamate <=> 2-Oxoglutarate. L-Glutamate + NAD+ + H2O <=> 2-Oxoglutarate + Ammonia + NADH + H+ (R00243, EC 1.4.1.2). Catalysed by glutamate dehydrogenase: CP97_01565.
2-Oxoglutarate <=> Succinyl-CoA. 2-Oxoglutarate + CoA + NAD+ <=> Succinyl-CoA + CO2 + NADH + H+ (R08549, EC 1.2.1.105). Catalysed by 2-oxoglutarate dehydrogenase E1 component: CP97_07295; dihydrolipoyl dehydrogenase: CP97_07285, CP97_10080; 2-oxoglutarate dehydrogenase E2 component (dihydrolipoamide succinyltransferase): CP97_07290.
L-Glutamate <=> L-Glutamyl-tRNA(Glu). tRNA(Glu) + L-Glutamate + ATP <=> L-Glutamyl-tRNA(Glu) + Diphosphate + AMP (R05578, EC 6.1.1.17). Catalysed by glutamyl-tRNA synthetase: CP97_03470, CP97_09610.
5-Aminolevulinate <=> Porphobilinogen. 2 5-Aminolevulinate <=> Porphobilinogen + 2 H2O (R00036, EC 4.2.1.24). Catalysed by porphobilinogen synthase: CP97_02235.
Porphobilinogen <=> Hydroxymethylbilane. 4 Porphobilinogen + H2O <=> Hydroxymethylbilane + 4 Ammonia (R00084, EC 2.5.1.61). Catalysed by hydroxymethylbilane synthase: CP97_06390.
Hydroxymethylbilane <=> Uroporphyrinogen III. Hydroxymethylbilane <=> Uroporphyrinogen III + H2O (R03165, EC 4.2.1.75). Catalysed by uroporphyrinogen-III synthase: CP97_06395.
Uroporphyrinogen III <=> Precorrin 2. 2 S-Adenosyl-L-methionine + Uroporphyrinogen III <=> 2 S-Adenosyl-L-homocysteine + Precorrin 2 (R03194, EC 2.1.1.107). Catalysed by uroporphyrin-III C-methyltransferase / precorrin-2 dehydrogenase / sirohydrochlorin ferrochelatase: CP97_06535; uroporphyrin-III C-methyltransferase: CP97_11990, CP97_13955.
Precorrin 2 <=> Sirohydrochlorin. Precorrin 2 + NAD+ <=> Sirohydrochlorin + NADH + H+ (R03947, EC 1.3.1.76). Catalysed by uroporphyrin-III C-methyltransferase / precorrin-2 dehydrogenase / sirohydrochlorin ferrochelatase: CP97_06535.
Isocitrate <=> Glyoxylate. Isocitrate <=> Succinate + Glyoxylate (R00479, EC 4.1.3.1). Catalysed by isocitrate/methylisocitrate lyase: CP97_08590.
3-Phospho-D-glycerate <=> 3-Phosphonooxypyruvate. 3-Phospho-D-glycerate + NAD+ <=> 3-Phosphonooxypyruvate + NADH + H+ (R01513, EC 1.1.1.95). Catalysed by D-3-phosphoglycerate dehydrogenase / 2-oxoglutarate reductase: CP97_06480.
D-Ribose 5-phosphate <=> 5-Phospho-alpha-D-ribose 1-diphosphate. ATP + D-Ribose 5-phosphate <=> AMP + 5-Phospho-alpha-D-ribose 1-diphosphate (R01049, EC 2.7.6.1). Catalysed by ribose-phosphate pyrophosphokinase: CP97_02740, CP97_05615.
L-Serine <=> O-Acetyl-L-serine. L-Serine + Acetyl-CoA <=> O-Acetyl-L-serine + CoA (R00586, EC 2.3.1.30). Catalysed by serine O-acetyltransferase: CP97_11390.
Hydrogen sulfide + O-Acetyl-L-serine <=> Acetate + L-Cysteine. O-Acetyl-L-serine + Hydrogen sulfide <=> L-Cysteine + Acetate (R00897, EC 2.5.1.47). Catalysed by cysteine synthase: CP97_09865, CP97_12160.
L-Serine <=> 5,10-Methylenetetrahydromethanopterin. L-Serine + 5,6,7,8-Tetrahydromethanopterin <=> 5,10-Methylenetetrahydromethanopterin + Glycine + H2O (R09099, EC 2.1.2.1). Catalysed by glycine hydroxymethyltransferase: CP97_10430.
2-Phospho-D-glycerate <=> 3-Phospho-D-glycerate (R01518, EC 5.4.2.11). Catalysed by 2,3-bisphosphoglycerate-dependent phosphoglycerate mutase: CP97_02515.
alpha-D-Glucose 6-phosphate <=> beta-D-Fructose 6-phosphate (R02740, EC 5.3.1.9). Catalysed by glucose-6-phosphate isomerase: CP97_09000.
Toluate <=> cis-1,2-Dihydroxy-4-methylcyclohexa-3,5-diene-1-carboxylate. Toluate + Oxygen + NADPH + H+ <=> cis-1,2-Dihydroxy-4-methylcyclohexa-3,5-diene-1-carboxylate + NADP+ (R05291, EC 1.14.12.-). Catalysed by benzoate/toluate 1,2-dioxygenase subunit alpha: CP97_14170.
cis-1,2-Dihydroxy-4-methylcyclohexa-3,5-diene-1-carboxylate <=> 4-Methylcatechol. cis-1,2-Dihydroxy-4-methylcyclohexa-3,5-diene-1-carboxylate + NADP+ <=> 4-Methylcatechol + CO2 + NADPH + H+ (R05293, EC 1.3.1.67). Catalysed by dihydroxycyclohexadiene carboxylate dehydrogenase: CP97_14260.
Homogentisate <=> 4-Maleylacetoacetate. Homogentisate + Oxygen <=> 4-Maleylacetoacetate (R02519, EC 1.13.11.5). Catalysed by homogentisate 1,2-dioxygenase: CP97_06300.
4-Maleylacetoacetate <=> 4-Fumarylacetoacetate (R03181, EC 5.2.1.2). Catalysed by maleylacetoacetate isomerase: CP97_06295.
4-Hydroxybenzoate <=> Phenol. 4-Hydroxybenzoate <=> Phenol + CO2 (R01238, EC 4.1.1.61). Catalysed by vanillate/4-hydroxybenzoate decarboxylase subunit C: CP97_14105; flavin prenyltransferase: CP97_14125; vanillate/4-hydroxybenzoate decarboxylase subunit D: CP97_14100.
Formate <=> CO2. Formate + NAD+ <=> H+ + CO2 + NADH (R00519, EC 1.17.1.9). Catalysed by formate dehydrogenase major subunit: CP97_05985; formate dehydrogenase iron-sulfur subunit: CP97_05975; formate dehydrogenase subunit gamma: CP97_05970.
Benzoate <=> (1R,6S)-1,6-Dihydroxycyclohexa-2,4-diene-1-carboxylate. Benzoate + NADPH + H+ + Oxygen <=> (1R,6S)-1,6-Dihydroxycyclohexa-2,4-diene-1-carboxylate + NADP+ (R05622, EC 1.14.12.10). Catalysed by benzoate/toluate 1,2-dioxygenase subunit alpha: CP97_14170.
2,3-Dihydroxytoluene <=> 2-Hydroxy-6-keto-2,4-heptadienoate. 2,3-Dihydroxytoluene + Oxygen <=> 2-Hydroxy-6-keto-2,4-heptadienoate (R04089, EC 1.13.11.2). Catalysed by catechol 2,3-dioxygenase: CP97_14205.
S-(Hydroxymethyl)glutathione <=> S-Formylglutathione. S-(Hydroxymethyl)glutathione + NAD+ <=> S-Formylglutathione + NADH + H+ (R06983, EC 1.1.1.284). Catalysed by S-(hydroxymethyl)glutathione dehydrogenase / alcohol dehydrogenase: CP97_03610.
S-Formylglutathione <=> Formate. S-Formylglutathione + H2O <=> Formate + Glutathione (R00527, EC 3.1.2.12). Catalysed by S-formylglutathione hydrolase: CP97_03605.
4-Cresol <=> 4-Hydroxybenzaldehyde. 4-Cresol + 4 Oxidized azurin + H2O <=> 4-Hydroxybenzaldehyde + 4 Reduced azurin + 4 H+ (R02675, EC 1.17.9.1). Catalysed by 4-cresol dehydrogenase (hydroxylating) flavoprotein subunit: CP97_14095, CP97_14115.
L-Aspartate 4-semialdehyde <=> (2S,4S)-4-Hydroxy-2,3,4,5-tetrahydrodipicolinate. L-Aspartate 4-semialdehyde + Pyruvate <=> (2S,4S)-4-Hydroxy-2,3,4,5-tetrahydrodipicolinate + H2O (R10147, EC 4.3.3.7). Catalysed by 4-hydroxy-tetrahydrodipicolinate synthase: CP97_07505, CP97_14020.
L-2,4-Diaminobutanoate <=> 1,3-Diaminopropane. L-2,4-Diaminobutanoate <=> 1,3-Diaminopropane + CO2 (R07650, EC 4.1.1.86). Catalysed by L-2,4-diaminobutyrate decarboxylase: CP97_03540.
2-Oxohept-3-enedioate <=> 2,4-Dihydroxyhept-2-enedioate. 2-Oxohept-3-enedioate + H2O <=> 2,4-Dihydroxyhept-2-enedioate (R04132, EC 4.2.1.-). Catalysed by 2-oxo-hept-3-ene-1,7-dioate hydratase: CP97_14070.
3-Hydroxypimeloyl-CoA <=> 3-Oxopimeloyl-CoA. 3-Hydroxypimeloyl-CoA + NAD+ <=> 3-Oxopimeloyl-CoA + NADH + H+ (R05305, EC 1.1.1.35). Catalysed by 3-hydroxyacyl-CoA dehydrogenase: CP97_07605.
3-Oxopimeloyl-CoA <=> Glutaryl-CoA. 3-Oxopimeloyl-CoA + CoA <=> Glutaryl-CoA + Acetyl-CoA (R05586, EC 2.3.1.16). Catalysed by acetyl-CoA acyltransferase: CP97_07610.
5-Hydroxyisourate <=> 5-Hydroxy-2-oxo-4-ureido-2,5-dihydro-1H-imidazole-5-carboxylate. 5-Hydroxyisourate + H2O <=> 5-Hydroxy-2-oxo-4-ureido-2,5-dihydro-1H-imidazole-5-carboxylate (R06601, EC 3.5.2.17). Catalysed by 5-hydroxyisourate hydrolase: CP97_00140.
Ammonia <=> L-Glutamine. ATP + L-Glutamate + Ammonia <=> ADP + Orthophosphate + L-Glutamine (R00253, EC 6.3.1.2). Catalysed by glutamine synthetase: CP97_12230.
3'-Phosphoadenylyl sulfate <=> Adenylyl sulfate. 3'-Phosphoadenylyl sulfate + H2O <=> Adenylyl sulfate + Orthophosphate (R00508, EC 3.1.3.7). Catalysed by 3'(2'), 5'-bisphosphate nucleotidase: CP97_03935.
O-Succinyl-L-homoserine + Hydrogen sulfide <=> L-Homocysteine + Succinate (R01288, EC 2.5.1.-). Catalysed by O-succinylhomoserine sulfhydrylase: CP97_07015.
Hydrogen sulfide <=> Polysulfide. n Hydrogen sulfide + n Quinone <=> Polysulfide + n Hydroquinone (R10152, EC 1.8.5.4). Catalysed by sulfide:quinone oxidoreductase: CP97_13885.
Thiosulfate <=> Sulfite. Thiosulfate + Cyanide ion <=> Sulfite + Thiocyanate (R01931, EC 2.8.1.1). Catalysed by thiosulfate/3-mercaptopyruvate sulfurtransferase: CP97_11975.
D-Glucose 1-phosphate <=> UDP-glucose. UTP + D-Glucose 1-phosphate <=> Diphosphate + UDP-glucose (R00289, EC 2.7.7.9). Catalysed by UTP--glucose-1-phosphate uridylyltransferase: CP97_01520.
UDP-glucose <=> UDP-glucuronate. UDP-glucose + H2O + 2 NAD+ <=> UDP-glucuronate + 2 NADH + 2 H+ (R00286, EC 1.1.1.22). Catalysed by UDPglucose 6-dehydrogenase: CP97_11960.
O-Phospho-L-serine <=> L-Serine. O-Phospho-L-serine + H2O <=> L-Serine + Orthophosphate (R00582, EC 3.1.3.3). Catalysed by phosphoserine phosphatase: CP97_10525.
(R)-Lactate <=> Pyruvate. (R)-Lactate + NAD+ <=> Pyruvate + NADH + H+ (R00704, EC 1.1.1.28). Catalysed by D-lactate dehydrogenase: CP97_05515, CP97_05670.
Ethanol <=> Acetaldehyde. Ethanol + NAD+ <=> Acetaldehyde + NADH + H+ (R00754, EC 1.1.1.1). Catalysed by S-(hydroxymethyl)glutathione dehydrogenase / alcohol dehydrogenase: CP97_03610.
D-Fructose 1-phosphate <=> Glycerone phosphate. D-Fructose 1-phosphate <=> Glycerone phosphate + D-Glyceraldehyde (R02568, EC 4.1.2.13). Catalysed by fructose-bisphosphate aldolase, class I: CP97_05755, CP97_08255.
beta-D-Glucose <=> beta-D-Glucose 6-phosphate. ATP + beta-D-Glucose <=> ADP + beta-D-Glucose 6-phosphate (R01600, EC 2.7.1.2). Catalysed by glucokinase: CP97_04945.
alpha-D-Glucose <=> alpha-D-Glucose 6-phosphate. ATP + alpha-D-Glucose <=> ADP + alpha-D-Glucose 6-phosphate (R01786, EC 2.7.1.2). Catalysed by glucokinase: CP97_04945.
D-Glucose 1-phosphate <=> alpha-D-Glucose 6-phosphate (R00959, EC 5.4.2.2). Catalysed by phosphoglucomutase: CP97_05740.
Butanal <=> Butanoyl-CoA. Butanal + CoA + NAD+ <=> Butanoyl-CoA + NADH + H+ (R01172, EC 1.2.1.10). Catalysed by acetaldehyde dehydrogenase: CP97_03145, CP97_14225.
Pyridoxamine <=> Pyridoxal. Pyridoxamine + H2O + Oxygen <=> Pyridoxal + Ammonia + Hydrogen peroxide (R01710, EC 1.4.3.5). Catalysed by pyridoxamine 5'-phosphate oxidase: CP97_02370.
Pyridoxine <=> Pyridoxal. Pyridoxine + Oxygen <=> Pyridoxal + Hydrogen peroxide (R01711, EC 1.4.3.5). Catalysed by pyridoxamine 5'-phosphate oxidase: CP97_02370.
L-Homoserine <=> O-Phospho-L-homoserine. ATP + L-Homoserine <=> ADP + O-Phospho-L-homoserine (R01771, EC 2.7.1.39). Catalysed by homoserine kinase type II: CP97_12330.
O-Phospho-L-homoserine <=> L-Threonine. O-Phospho-L-homoserine + H2O <=> L-Threonine + Orthophosphate (R01466, EC 4.2.3.1). Catalysed by threonine synthase: CP97_06615.
L-Threonine <=> Glycine. L-Threonine <=> Glycine + Acetaldehyde (R00751, EC 4.1.2.48). Catalysed by threonine aldolase: CP97_02565.
L-Homoserine <=> L-Aspartate 4-semialdehyde. L-Homoserine + NAD+ <=> L-Aspartate 4-semialdehyde + NADH + H+ (R01773, EC 1.1.1.3). Catalysed by homoserine dehydrogenase: CP97_02720.
L-Homoserine <=> L-Aspartate 4-semialdehyde. L-Homoserine + NADP+ <=> L-Aspartate 4-semialdehyde + NADPH + H+ (R01775, EC 1.1.1.3). Catalysed by homoserine dehydrogenase: CP97_02720.
L-Homoserine <=> O-Succinyl-L-homoserine. Succinyl-CoA + L-Homoserine <=> CoA + O-Succinyl-L-homoserine (R01777, EC 2.3.1.46). Catalysed by homoserine O-acetyltransferase/O-succinyltransferase: CP97_03590.
N-Succinyl-LL-2,6-diaminoheptanedioate <=> LL-2,6-Diaminoheptanedioate. N-Succinyl-LL-2,6-diaminoheptanedioate + H2O <=> Succinate + LL-2,6-Diaminoheptanedioate (R02734, EC 3.5.1.18). Catalysed by succinyl-diaminopimelate desuccinylase: CP97_04095.
LL-2,6-Diaminoheptanedioate <=> meso-2,6-Diaminoheptanedioate (R02735, EC 5.1.1.7). Catalysed by diaminopimelate epimerase: CP97_08745.
meso-2,6-Diaminoheptanedioate <=> L-Lysine. meso-2,6-Diaminoheptanedioate <=> L-Lysine + CO2 (R00451, EC 4.1.1.20). Catalysed by diaminopimelate decarboxylase: CP97_06530, CP97_09350.
4-Hydroxy-3-methoxy-benzaldehyde <=> Vanillate. 4-Hydroxy-3-methoxy-benzaldehyde + NAD+ + H2O <=> Vanillate + NADH + H+ (R05699, EC 1.2.1.67). Catalysed by vanillin dehydrogenase: CP97_14110.
2-Carboxy-2,5-dihydro-5-oxofuran-2-acetate <=> 2-Oxo-2,3-dihydrofuran-5-acetate. 2-Carboxy-2,5-dihydro-5-oxofuran-2-acetate <=> 2-Oxo-2,3-dihydrofuran-5-acetate + CO2 (R03470, EC 4.1.1.44). Catalysed by 4-carboxymuconolactone decarboxylase: CP97_01730.
D-Allose 6-phosphate <=> D-Allulose 6-phosphate (R09030, EC 5.3.1.6). Catalysed by ribose 5-phosphate isomerase B: CP97_10425.
7-Methyl-3-oxo-6-octenoyl-CoA <=> 5-Methylhex-4-enoyl-CoA + Acetyl-CoA. 7-Methyl-3-oxo-6-octenoyl-CoA + CoA <=> 5-Methylhex-4-enoyl-CoA + Acetyl-CoA (R08091, EC 2.3.1.16). Catalysed by acetyl-CoA acyltransferase: CP97_07610.
(2E)-5-Methylhexa-2,4-dienoyl-CoA <=> 3-Hydroxy-5-methylhex-4-enoyl-CoA. (2E)-5-Methylhexa-2,4-dienoyl-CoA + H2O <=> 3-Hydroxy-5-methylhex-4-enoyl-CoA (R08093, EC 4.2.1.17). Catalysed by enoyl-CoA hydratase: CP97_13905.
5-Methyl-3-oxo-4-hexenoyl-CoA <=> 3-Methylcrotonyl-CoA. 5-Methyl-3-oxo-4-hexenoyl-CoA + CoA <=> 3-Methylcrotonyl-CoA + Acetyl-CoA (R08095, EC 2.3.1.16). Catalysed by acetyl-CoA acyltransferase: CP97_07610.
(S)-4-Hydroxymandelate <=> 4-Hydroxyphenylglyoxylate. (S)-4-Hydroxymandelate + Acceptor <=> 4-Hydroxyphenylglyoxylate + Reduced acceptor (R04160, EC 1.1.99.31). Catalysed by (S)-mandelate dehydrogenase: CP97_05395.
O-Phospho-L-serine <=> 3-Phosphonooxypyruvate. O-Phospho-L-serine + 2-Oxoglutarate <=> 3-Phosphonooxypyruvate + L-Glutamate (R04173, EC 2.6.1.52). Catalysed by phosphoserine aminotransferase: CP97_06475.
2,3,4,5-Tetrahydrodipicolinate <=> (2S,4S)-4-Hydroxy-2,3,4,5-tetrahydrodipicolinate. 2,3,4,5-Tetrahydrodipicolinate + NAD+ + H2O <=> (2S,4S)-4-Hydroxy-2,3,4,5-tetrahydrodipicolinate + NADH + H+ (R04198, EC 1.17.1.8). Catalysed by 4-hydroxy-tetrahydrodipicolinate reductase: CP97_04125.
2,3,4,5-Tetrahydrodipicolinate <=> (2S,4S)-4-Hydroxy-2,3,4,5-tetrahydrodipicolinate. 2,3,4,5-Tetrahydrodipicolinate + NADP+ + H2O <=> (2S,4S)-4-Hydroxy-2,3,4,5-tetrahydrodipicolinate + NADPH + H+ (R04199, EC 1.17.1.8). Catalysed by 4-hydroxy-tetrahydrodipicolinate reductase: CP97_04125.
Protoanemonin <=> cis-Acetylacrylate. Protoanemonin + H2O <=> cis-Acetylacrylate (R05510, EC 3.1.1.45). Catalysed by carboxymethylenebutenolidase: CP97_00760, CP97_02135.
2,3,4,5-Tetrahydrodipicolinate <=> N-Succinyl-2-L-amino-6-oxoheptanedioate. Succinyl-CoA + 2,3,4,5-Tetrahydrodipicolinate + H2O <=> CoA + N-Succinyl-2-L-amino-6-oxoheptanedioate (R04365, EC 2.3.1.117). Catalysed by 2,3,4,5-tetrahydropyridine-2,6-dicarboxylate N-succinyltransferase: CP97_12875.
N-Succinyl-LL-2,6-diaminoheptanedioate <=> N-Succinyl-2-L-amino-6-oxoheptanedioate. N-Succinyl-LL-2,6-diaminoheptanedioate + 2-Oxoglutarate <=> N-Succinyl-2-L-amino-6-oxoheptanedioate + L-Glutamate (R04475, EC 2.6.1.17). Catalysed by acetylornithine/N-succinyldiaminopimelate aminotransferase: CP97_02825.
cis-4-Carboxymethylenebut-2-en-4-olide <=> 2-Maleylacetate. cis-4-Carboxymethylenebut-2-en-4-olide + H2O <=> 2-Maleylacetate (R03893, EC 3.1.1.45). Catalysed by carboxymethylenebutenolidase: CP97_00760, CP97_02135.
3-Sulfocatechol <=> 2-Hydroxymuconate. 3-Sulfocatechol + Oxygen + H2O <=> 2-Hydroxymuconate + Sulfite (R07795, EC 1.13.11.2). Catalysed by catechol 2,3-dioxygenase: CP97_14205.
Chloroacetic acid <=> Glycolate. Chloroacetic acid + H2O <=> Glycolate + Hydrochloric acid (R05287, EC 3.8.1.2). Catalysed by 2-haloacid dehalogenase: CP97_04040.
trans-3-Chloro-2-propene-1-ol <=> trans-3-Chloroallyl aldehyde. trans-3-Chloro-2-propene-1-ol + NAD+ <=> trans-3-Chloroallyl aldehyde + NADH + H+ (R05233, EC 1.1.1.1). Catalysed by S-(hydroxymethyl)glutathione dehydrogenase / alcohol dehydrogenase: CP97_03610.
cis-3-Chloro-2-propene-1-ol <=> cis-3-Chloroallyl aldehyde. cis-3-Chloro-2-propene-1-ol + NAD+ <=> cis-3-Chloroallyl aldehyde + NADH + H+ (R05234, EC 1.1.1.1). Catalysed by S-(hydroxymethyl)glutathione dehydrogenase / alcohol dehydrogenase: CP97_03610.
Fluorene <=> Fluoren-9-ol. Fluorene + Oxygen + NADH + H+ <=> Fluoren-9-ol + NAD+ + H2O (R05422, EC 1.14.12.12). Catalysed by naphthalene 1,2-dioxygenase subunit alpha: CP97_14005.
Fluorene <=> (+)-(3S,4R)-cis-3,4-Dihydroxy-3,4-dihydrofluorene. Fluorene + Oxygen + NADH + H+ <=> (+)-(3S,4R)-cis-3,4-Dihydroxy-3,4-dihydrofluorene + NAD+ (R05423, EC 1.14.12.12). Catalysed by naphthalene 1,2-dioxygenase subunit alpha: CP97_14005.
Ethylbenzene <=> Styrene. Ethylbenzene <=> Styrene + 2 H+ (R05424, EC 1.14.12.12). Catalysed by naphthalene 1,2-dioxygenase subunit alpha: CP97_14005.
3-Vinylcatechol <=> 2-Hydroxy-6-oxoocta-2,4,7-trienoate. 3-Vinylcatechol + Oxygen <=> 2-Hydroxy-6-oxoocta-2,4,7-trienoate (R05404, EC 1.13.11.2). Catalysed by catechol 2,3-dioxygenase: CP97_14205.
2-Hydroxy-6-oxoocta-2,4,7-trienoate <=> 2-Hydroxy-2,4-pentadienoate + Acrylic acid. 2-Hydroxy-6-oxoocta-2,4,7-trienoate + H2O <=> 2-Hydroxy-2,4-pentadienoate + Acrylic acid (R05362, EC 3.7.1.9). Catalysed by 2-hydroxymuconate-semialdehyde hydrolase: CP97_03160, CP97_14075, CP97_14200.
Ethylbenzene <=> (S)-1-Phenylethanol. Ethylbenzene + Oxygen + NADH + H+ <=> (S)-1-Phenylethanol + NAD+ + H2O (R05425, EC 1.14.12.12). Catalysed by naphthalene 1,2-dioxygenase subunit alpha: CP97_14005.
Acetophenone <=> 2-Hydroxyacetophenone. 2 Acetophenone + Oxygen <=> 2 2-Hydroxyacetophenone (R05427, EC 1.14.12.12). Catalysed by naphthalene 1,2-dioxygenase subunit alpha: CP97_14005.
Benzoylacetyl-CoA <=> Benzoyl-CoA. Benzoylacetyl-CoA + CoA <=> Benzoyl-CoA + Acetyl-CoA (R05506, EC 2.3.1.16). Catalysed by acetyl-CoA acyltransferase: CP97_07610.
(S)-1-Phenylethanol <=> Acetophenone. (S)-1-Phenylethanol + Oxygen + NADH + H+ <=> Acetophenone + NAD+ + 2 H2O (R05426, EC 1.14.12.12). Catalysed by naphthalene 1,2-dioxygenase subunit alpha: CP97_14005.
Phenylpropanoate <=> cis-3-(Carboxy-ethyl)-3,5-cyclo-hexadiene-1,2-diol. Phenylpropanoate + Oxygen + NADH + H+ <=> cis-3-(Carboxy-ethyl)-3,5-cyclo-hexadiene-1,2-diol + NAD+ (R06782, EC 1.14.12.19). Catalysed by 3-phenylpropionate/trans-cinnamate dioxygenase ferredoxin reductase component: CP97_01570, CP97_14255; 3-phenylpropionate/trans-cinnamate dioxygenase ferredoxin component: CP97_03095.
3-Ethylcatechol <=> 2-Hydroxy-6-oxo-octa-2,4-dienoate. 3-Ethylcatechol + Oxygen <=> 2-Hydroxy-6-oxo-octa-2,4-dienoate + H+ (R05416, EC 1.13.11.-). Catalysed by 2,3-dihydroxyethylbenzene 1,2-dioxygenase: CP97_14165.
4-Chlorocatechol <=> 5-Chloro-2-hydroxymuconic semialdehyde. 4-Chlorocatechol + Oxygen <=> 5-Chloro-2-hydroxymuconic semialdehyde (R05406, EC 1.13.11.2). Catalysed by catechol 2,3-dioxygenase: CP97_14205.
cis-2-Chloro-4-carboxymethylenebut-2-en-1,4-olide <=> 2-Chloromaleylacetate. cis-2-Chloro-4-carboxymethylenebut-2-en-1,4-olide + H2O <=> 2-Chloromaleylacetate (R05511, EC 3.1.1.45). Catalysed by carboxymethylenebutenolidase: CP97_00760, CP97_02135.
trans-4-Carboxymethylenebut-2-en-4-olide <=> 2-Maleylacetate. trans-4-Carboxymethylenebut-2-en-4-olide + H2O <=> 2-Maleylacetate (R06838, EC 3.1.1.45). Catalysed by carboxymethylenebutenolidase: CP97_00760, CP97_02135.
2,5-Dichloro-carboxymethylenebut-2-en-4-olide <=> 2,5-Dichloro-4-oxohex-2-enedioate. 2,5-Dichloro-carboxymethylenebut-2-en-4-olide + H2O <=> 2,5-Dichloro-4-oxohex-2-enedioate (R06835, EC 3.1.1.45). Catalysed by carboxymethylenebutenolidase: CP97_00760, CP97_02135.
1-Methylnaphthalene <=> cis-1,2-Dihydroxy-1,2-dihydro-8-methylnaphthalene. 1-Methylnaphthalene + Oxygen + NADH + H+ <=> cis-1,2-Dihydroxy-1,2-dihydro-8-methylnaphthalene + NAD+ (R06909, EC 1.14.12.12). Catalysed by naphthalene 1,2-dioxygenase subunit alpha: CP97_14005.
1-Hydroxymethylnaphthalene <=> 1-Naphthaldehyde. 1-Hydroxymethylnaphthalene + NAD+ <=> 1-Naphthaldehyde + NADH + H+ (R06917, EC 1.1.1.1). Catalysed by S-(hydroxymethyl)glutathione dehydrogenase / alcohol dehydrogenase: CP97_03610.
(2-Naphthyl)methanol <=> 2-Naphthaldehyde. (2-Naphthyl)methanol + NAD+ <=> 2-Naphthaldehyde + NADH + H+ (R06927, EC 1.1.1.1). Catalysed by S-(hydroxymethyl)glutathione dehydrogenase / alcohol dehydrogenase: CP97_03610.
(2-Naphthyl)methanol <=> cis-1,2-Dihydroxy-1,2-dihydro-7-hydroxymethylnaphthalene. (2-Naphthyl)methanol + Oxygen + NADH + H+ <=> cis-1,2-Dihydroxy-1,2-dihydro-7-hydroxymethylnaphthalene + NAD+ (R06930, EC 1.14.12.12). Catalysed by naphthalene 1,2-dioxygenase subunit alpha: CP97_14005.
2-Methylnaphthalene <=> cis-1,2-Dihydroxy-1,2-dihydro-7-methylnaphthalene. 2-Methylnaphthalene + Oxygen + NADH + H+ <=> cis-1,2-Dihydroxy-1,2-dihydro-7-methylnaphthalene + NAD+ (R06937, EC 1.14.12.12). Catalysed by naphthalene 1,2-dioxygenase subunit alpha: CP97_14005.
(S)-Mandelate <=> alpha-Oxo-benzeneacetic acid. (S)-Mandelate + FMN <=> alpha-Oxo-benzeneacetic acid + Reduced FMN (R07664, EC 1.1.99.31). Catalysed by (S)-mandelate dehydrogenase: CP97_05395.
Anthracene <=> Anthracene-cis-1,2-dihydrodiol. Anthracene + Oxygen + NADH + H+ <=> Anthracene-cis-1,2-dihydrodiol + NAD+ (R07704, EC 1.14.12.12). Catalysed by naphthalene 1,2-dioxygenase subunit alpha: CP97_14005.
Nitrobenzene <=> Catechol. Nitrobenzene + Oxygen + NADH + H+ <=> Catechol + Nitrite + NAD+ (R07706, EC 1.14.12.23). Catalysed by naphthalene 1,2-dioxygenase subunit alpha: CP97_14005.
Thiobenzamide <=> Thiobenzamide S-oxide. Thiobenzamide + Oxygen + NADPH + H+ <=> Thiobenzamide S-oxide + NADP+ + H2O (R07836, EC 1.14.13.-). Catalysed by monooxygenase: CP97_14838.
Thiobenzamide S-oxide <=> Thiobenzamide S,S-dioxide. Thiobenzamide S-oxide + NADPH + H+ + Oxygen <=> Thiobenzamide S,S-dioxide + NADP+ + H2O (R07837, EC 1.14.13.-). Catalysed by monooxygenase: CP97_14838.
2-Fluorobenzoate <=> 2-Fluorocyclohexadiene-cis,cis-1,2-diol-1-carboxylate. 2-Fluorobenzoate + NADH + H+ + Oxygen <=> 2-Fluorocyclohexadiene-cis,cis-1,2-diol-1-carboxylate + NAD+ (R08100, EC 1.14.12.10). Catalysed by benzoate/toluate 1,2-dioxygenase subunit alpha: CP97_14170.
2-Fluorobenzoate <=> 6-Fluorocyclohexadiene-cis,cis-1,2-diol-1-carboxylate. 2-Fluorobenzoate + NADH + H+ + Oxygen <=> 6-Fluorocyclohexadiene-cis,cis-1,2-diol-1-carboxylate + NAD+ (R08101, EC 1.14.12.10). Catalysed by benzoate/toluate 1,2-dioxygenase subunit alpha: CP97_14170.
5-Fluoromuconolactone <=> 2-Maleylacetate. 5-Fluoromuconolactone + H2O <=> 2-Maleylacetate + Hydrofluoric acid (R08120, EC 3.1.1.45). Catalysed by carboxymethylenebutenolidase: CP97_00760, CP97_02135.
4-Fluoromuconolactone <=> 2-Maleylacetate. 4-Fluoromuconolactone + H2O <=> 2-Maleylacetate + Hydrofluoric acid (R08121, EC 3.1.1.45). Catalysed by carboxymethylenebutenolidase: CP97_00760, CP97_02135.
3-Fluorobenzoate <=> 3-Fluorocyclohexadiene-cis,cis-1,2-diol-1-carboxylate. 3-Fluorobenzoate + NADH + Oxygen + H+ <=> 3-Fluorocyclohexadiene-cis,cis-1,2-diol-1-carboxylate + NAD+ (R08108, EC 1.14.12.10). Catalysed by benzoate/toluate 1,2-dioxygenase subunit alpha: CP97_14170.
3-Fluorocyclohexadiene-cis,cis-1,2-diol-1-carboxylate <=> 3-Fluorocatechol. 3-Fluorocyclohexadiene-cis,cis-1,2-diol-1-carboxylate + NAD+ <=> 3-Fluorocatechol + NADH + CO2 + H+ (R08111, EC 1.3.1.25). Catalysed by dihydroxycyclohexadiene carboxylate dehydrogenase: CP97_14260.
3-Fluorobenzoate <=> 5-Fluorocyclohexadiene-cis,cis-1,2-diol-1-carboxylate. 3-Fluorobenzoate + NADH + H+ + Oxygen <=> 5-Fluorocyclohexadiene-cis,cis-1,2-diol-1-carboxylate + NAD+ (R08109, EC 1.14.12.10). Catalysed by benzoate/toluate 1,2-dioxygenase subunit alpha: CP97_14170.
5-Fluorocyclohexadiene-cis,cis-1,2-diol-1-carboxylate <=> 4-Fluorocatechol. 5-Fluorocyclohexadiene-cis,cis-1,2-diol-1-carboxylate + NAD+ <=> 4-Fluorocatechol + NADH + CO2 + H+ (R08112, EC 1.3.1.25). Catalysed by dihydroxycyclohexadiene carboxylate dehydrogenase: CP97_14260.
4-Fluorobenzoate <=> 4-Fluorocyclohexadiene-cis,cis-1,2-diol-1-carboxylate. 4-Fluorobenzoate + NADH + H+ + Oxygen <=> 4-Fluorocyclohexadiene-cis,cis-1,2-diol-1-carboxylate + NAD+ (R08110, EC 1.14.12.10). Catalysed by benzoate/toluate 1,2-dioxygenase subunit alpha: CP97_14170.
4-Fluorocyclohexadiene-cis,cis-1,2-diol-1-carboxylate <=> 4-Fluorocatechol. 4-Fluorocyclohexadiene-cis,cis-1,2-diol-1-carboxylate + NAD+ <=> 4-Fluorocatechol + NADH + CO2 + H+ (R08113, EC 1.3.1.25). Catalysed by dihydroxycyclohexadiene carboxylate dehydrogenase: CP97_14260.
2,3,5-Trichlorodienelactone <=> 2,3,5-Trichloromaleylacetate. 2,3,5-Trichlorodienelactone + H2O <=> 2,3,5-Trichloromaleylacetate (R09136, EC 3.1.1.45). Catalysed by carboxymethylenebutenolidase: CP97_00760, CP97_02135.
Benzo[a]pyrene <=> Benzo[a]pyrene-cis-9,10-dihydrodiol. Benzo[a]pyrene + Oxygen + NADH + H+ <=> Benzo[a]pyrene-cis-9,10-dihydrodiol + NAD+ (R09159, EC 1.14.12.12). Catalysed by naphthalene 1,2-dioxygenase subunit alpha: CP97_14005.
3-Chloro-2-methyldienelactone <=> 3-Chloro-2-methylmaleylacetate. 3-Chloro-2-methyldienelactone + H2O <=> 3-Chloro-2-methylmaleylacetate (R09220, EC 3.1.1.45). Catalysed by carboxymethylenebutenolidase: CP97_00760, CP97_02135.
2-Chloro-5-methyl-cis-dienelactone <=> 2-Chloro-5-methylmaleylacetate. 2-Chloro-5-methyl-cis-dienelactone + H2O <=> 2-Chloro-5-methylmaleylacetate (R09222, EC 3.1.1.45). Catalysed by carboxymethylenebutenolidase: CP97_00760, CP97_02135.
2,4-Dinitrotoluene <=> 4-Methyl-5-nitrocatechol. 2,4-Dinitrotoluene + NADH + Oxygen + H+ <=> 4-Methyl-5-nitrocatechol + NAD+ + Nitrite (R09233, EC 1.14.12.24). Catalysed by naphthalene 1,2-dioxygenase subunit alpha: CP97_14005.
2,4-Dimethylphenol <=> 4-Hydroxy-3-methylbenzaldehyde. 2,4-Dimethylphenol + 4 Oxidized azurin + H2O <=> 4-Hydroxy-3-methylbenzaldehyde + 4 Reduced azurin + 4 H+ (R11194, EC 1.17.9.1). Catalysed by 4-cresol dehydrogenase (hydroxylating) flavoprotein subunit: CP97_14095, CP97_14115.
3,24-Dioxocholest-4-en-26-oyl-CoA <=> 3-Oxochol-4-en-24-oyl-CoA. 3,24-Dioxocholest-4-en-26-oyl-CoA + CoA <=> 3-Oxochol-4-en-24-oyl-CoA + Propanoyl-CoA (R13467, EC 2.3.1.16). Catalysed by acetyl-CoA acyltransferase: CP97_07610.
3,22-Dioxochol-4-en-24-oyl-CoA <=> 3-Oxopregnene-20-carboxyl-CoA. 3,22-Dioxochol-4-en-24-oyl-CoA + CoA <=> 3-Oxopregnene-20-carboxyl-CoA + Acetyl-CoA (R13471, EC 2.3.1.16). Catalysed by acetyl-CoA acyltransferase: CP97_07610.
3-[(3aS,4S,5R,7aS)-5-Hydroxy-7a-methyl-1-oxooctahydro-1H-inden-4-yl]-3-oxopropanoyl-CoA <=> (3aS,4S,5R,7aS)-5-Hydroxy-7a-methyl-1-oxooctahydro-1H-indene-4-carboxyl-CoA + Acetyl-CoA. 3-[(3aS,4S,5R,7aS)-5-Hydroxy-7a-methyl-1-oxooctahydro-1H-inden-4-yl]-3-oxopropanoyl-CoA + CoA <=> (3aS,4S,5R,7aS)-5-Hydroxy-7a-methyl-1-oxooctahydro-1H-indene-4-carboxyl-CoA + Acetyl-CoA (R13479, EC 2.3.1.16). Catalysed by acetyl-CoA acyltransferase: CP97_07610.
9-Carboxy-6-methyl-3,7-dioxononanoyl-CoA <=> 7-Carboxy-4-methyl-5-oxoheptanoyl-CoA. 9-Carboxy-6-methyl-3,7-dioxononanoyl-CoA + CoA <=> 7-Carboxy-4-methyl-5-oxoheptanoyl-CoA + Acetyl-CoA (R13483, EC 2.3.1.16). Catalysed by acetyl-CoA acyltransferase: CP97_07610.

[Other genes on the map]
CP97_12165: ferredoxin [K04755]
CP97_14605: hypothetical protein [K18383; EC 4.1.2.61]
CP97_03805: hypothetical protein [K26933; EC 4.2.99.25]

[Modules complete in this genome]
Pentose phosphate pathway, non-oxidative phase, fructose-6P => ribose-5P (M00007)
Entner-Doudoroff pathway, glucose-6P => glyceraldehyde-3P + pyruvate (M00008)
Assimilatory nitrate reduction, nitrate => ammonia (M00531)
Catechol meta-cleavage, catechol => acetyl-CoA / 4-methylcatechol => propanoyl-CoA (M00569)
CAM (Crassulacean acid metabolism), dark (M00168)
CAM (Crassulacean acid metabolism), light (M00169)

[Related pathways]
Glycolysis / Gluconeogenesis; Citrate cycle (TCA cycle); Pentose phosphate pathway; Fructose and mannose metabolism; Ascorbate and aldarate metabolism; Purine metabolism; Glycine, serine and threonine metabolism; Lysine biosynthesis; Lysine degradation; Tyrosine metabolism; Phenylalanine metabolism; Chlorocyclohexane and chlorobenzene degradation; Benzoate degradation; Fluorobenzoate degradation; Inositol phosphate metabolism; Pyruvate metabolism; Dioxin degradation; Xylene degradation; Toluene degradation; Polycyclic aromatic hydrocarbon degradation; Chloroalkane and chloroalkene degradation; Naphthalene degradation; Aminobenzoate degradation; Glyoxylate and dicarboxylate metabolism; Ethylbenzene degradation; Styrene degradation; Methane metabolism; Carbon fixation by Calvin cycle; Other carbon fixation pathways; Vitamin B6 metabolism; Nicotinate and nicotinamide metabolism; Pinene, camphor and geraniol degradation; Nitrogen metabolism; Sulfur metabolism; Caprolactam degradation
